# Cardiolipin Biosynthesis CL(18:0/18:1(9Z)/22:0/22:0) (SMP0099161, PW100184)

Organism: Drosophila melanogaster
Category: Metabolite Pathway / Metabolic

## Summary
Cardiolipin (CL) is an important component of the inner mitochondrial membrane where it constitutes about 20% of the total lipid composition. It is essential for the optimal function of numerous enzymes that are involved in mitochondrial energy metabolism (Wikipedia). Cardiolipin biosynthesis occurs mainly in the mitochondria, but there also exists an alternative synthesis route for CDP-diacylglycerol that takes place in the endoplasmic reticulum. This second route may supplement this pathway. All membrane-localized enzymes are coloured dark green in the image. First, dihydroxyacetone phosphate (or glycerone phosphate) from glycolysis is used by the cytosolic enzyme glycerol-3-phosphate dehydrogenase [NAD(+)] to synthesize sn-glycerol 3-phosphate. Second, the mitochondrial outer membrane enzyme glycerol-3-phosphate acyltransferase esterifies an acyl-group to the sn-1 position of sn-glycerol 3-phosphate to form 1-acyl-sn-glycerol 3-phosphate (lysophosphatidic acid or LPA). Third, the enzyme 1-acyl-sn-glycerol-3-phosphate acyltransferase converts LPA into phosphatidic acid (PA or 1,2-diacyl-sn-glycerol 3-phosphate) by esterifying an acyl-group to the sn-2 position of the glycerol backbone. PA is then transferred to the inner mitochondrial membrane to continue cardiolipin synthesis. Fourth, magnesium-dependent phosphatidate cytidylyltransferase catalyzes the conversion of PA into CDP-diacylglycerol. Fifth, CDP-diacylglycerol--glycerol-3-phosphate 3-phosphatidyltransferase synthesizes phosphatidylglycerophosphate (PGP). Sixth, phosphatidylglycerophosphatase and protein-tyrosine phosphatase dephosphorylates PGP to form phosphatidylglycerol (PG). Last, cardiolipin synthase catalyzes the synthesis of cardiolipin by transferring a phosphatidyl group from a second CDP-diacylglycerol to PG. It requires a divalent metal cation cofactor.

## Steps
1. NADH + Dihydroxyacetone phosphate + Hydrogen Ion => NAD + Glycerol 3-phosphate; enzyme: Glycerol-3-phosphate dehydrogenase [NAD(+)], cytoplasmic (Gpdh)
2. Stearoyl-CoA + Glycerol 3-phosphate => Coenzyme A + LPA(18:0/0:0); enzyme: BcDNA.GH07066 (mino)
3. LPA(18:0/0:0) + Oleoyl-CoA => Coenzyme A + PA(18:0/18:1(9Z)); enzyme: 1-acyl-sn-glycerol-3-phosphate acyltransferase (Agpat1)
4. Transport: PA(18:0/18:1(9Z)) [Mitochondrial Outer Membrane] => PA(18:0/18:1(9Z)) [Mitochondrial Inner Membrane]
5. Cytidine triphosphate + PA(18:0/18:1(9Z)) => CDP-DG(18:0/18:1(9Z)) + Pyrophosphate; enzyme: Phosphatidate cytidylyltransferase (CdsA-RA); EC 2.7.7.41
6. CDP-DG(18:0/18:1(9Z)) + Glycerol 3-phosphate => Cytidine monophosphate + PGP(18:0/18:1(9Z)); enzyme: CDP-diacylglycerol--glycerol-3-phosphate 3-phosphatidyltransferase (PL D); EC 2.7.8.5
7. Water + PGP(18:0/18:1(9Z)) => PG(18:0/18:1(9Z)) + Phosphate; enzyme: Phosphatidylglycerophosphatase and protein-tyrosine phosphatase 1 (PTPMT1)
8. PG(18:0/18:1(9Z)) + CDP-DG(22:0/22:0) => Cytidine monophosphate + CL(18:0/18:1(9Z)/22:0/22:0); enzyme: Probable cardiolipin synthase (CMP-forming) (CLS)

## Linked pathways
Glycolysis via Dihydroxyacetone phosphate

## Proteins
Phosphatidate cytidylyltransferase (CdsA-RA, B6IDT4); BcDNA.GH07066 (mino, Q9Y137); 1-acyl-sn-glycerol-3-phosphate acyltransferase (Agpat1, Q9VYJ4); Glycerol-3-phosphate dehydrogenase [NAD(+)], cytoplasmic (Gpdh, Q9VML0); CDP-diacylglycerol--glycerol-3-phosphate 3-phosphatidyltransferase (PL D, Q9VE36); Phosphatidylglycerophosphatase and protein-tyrosine phosphatase 1 (PTPMT1, Q9VCI6); Probable cardiolipin synthase (CMP-forming) (CLS, Q9VBN4)

## Metabolites
CDP-DG(18:0/18:1(9Z)); CDP-DG(22:0/22:0); CL(18:0/18:1(9Z)/22:0/22:0); Coenzyme A; Cytidine monophosphate; Cytidine triphosphate; Dihydroxyacetone phosphate; Glycerol 3-phosphate; Hydrogen Ion; LPA(18:0/0:0); NAD; NADH; Oleoyl-CoA; PA(18:0/18:1(9Z)); PG(18:0/18:1(9Z)); PGP(18:0/18:1(9Z)); Phosphate; Pyrophosphate; Stearoyl-CoA; Water

## References
PMID 21676256, PMID 22409430, PMID 21985965, PMID 10731132, PMID 12537568, PMID 12537572